AGORA2 Escherichia coli 2866350: Beta-alanine metabolism
Organism: Escherichia coli 2866350
8 reactions and 18 genes.

- 4-Aminobutanal + H2O + NAD+ => 4-Aminobutanoate + 2 H+ + NADH in the cytosol. Aminobutyraldehyde Dehydrogenase (EC 1.2.1.-, 1.2.1.19, 1.2.1.3), encoded by (WP_001075700.1 or WP_000183978.1 or WP_000115948.1 or WP_000153502.1) or EC2866350_RS09470 or (WP_001289162.1 or WP_000799956.1 or EC2866350_RS20495) or EC2866350_RS09315.
- 4-Aminobutanal + H2O + NADP+ <=> 4-Aminobutanoate + 2 H+ + NADPH in the cytosol. 4-Aminobutyraldehyde:nad[c]+ oxidoreductase (EC 1.2.1.3), encoded by WP_000153502.1 or WP_000115948.1 or WP_000183978.1 or WP_001075700.1.
- L-aspartate + H+ => beta-alanine + CO2 in the cytosol. Aspartate 1-Decarboxylase (EC 4.1.1.11, 4.1.1.15), encoded by 1116027.3.397.peg.
- Anserine + H2O <=> 3-Methylhistidine + beta-alanine in the cytosol. beta-Alanyl-N(pai)-methyl-L-histidine hydrolase, encoded by WP_000444561.1.
- beta-Alanopine + H2O + NAD+ <=> beta-alanine + H+ + NADH + Pyruvate in the cytosol. N-(D-1-carboxyethyl)-beta-alanine:NAD+ oxidoreductase(beta-alanine-forming), encoded by WP_000624375.1 or EC2866350_RS01655.
- H2O + N-Acetyl-beta-alanine <=> Acetate + beta-alanine in the cytosol. N-Acetyl-beta-alanine amidohydrolase, encoded by WP_001307408.1 or EC2866350_RS04730 or WP_000271153.1.
- beta-Alanyl-CoA <=> H+ + Ammonium + acryloyl-CoA(4-) in the cytosol. beta-Alanyl-CoA cmmonia-lyase, encoded by EC2866350_RS23245 or WP_001230082.1.
- beta-Aminopropion aldehyde + H2O + NAD+ => beta-alanine + 2 H+ + NADH in the cytosol. Beta-Aminopropion Aldehyde:NAD+ Oxidoreductase, encoded by (WP_000115948.1 or WP_000153502.1 or WP_000183978.1 or WP_001075700.1) or EC2866350_RS09315.

Genes: WP_001075700.1, WP_000183978.1, WP_000115948.1, WP_000153502.1, EC2866350_RS09470, WP_001289162.1, WP_000799956.1, EC2866350_RS20495, EC2866350_RS09315, 1116027.3.397.peg, EC2866350_RS23245, WP_001230082.1, WP_000444561.1, WP_000624375.1, EC2866350_RS01655, WP_001307408.1, EC2866350_RS04730, WP_000271153.1